One subsystem of Path2Models BMID000000141579, a genome-scale metabolic model of Pseudomonas entomophila (strain L48): 3 reactions and 6 genes.
The model assigns no subsystems; reactions are grouped by the KEGG pathway of their KEGG reaction, so a group may be only a fragment of its pathway. Arrows are two-way because the pipeline did not curate directions.

1. Penicillin amidohydrolase, EC 3.5.1.11
   H2O + penicillin ⇌ 6-aminopenicillanic acid zwitterion + fatty acid anion  (intracellular)
   Genes: PSEEN_RS24325 or MetaCyc_GJB8_1153_MONOMER or MetaCyc_GJB8_1975_MONOMER or MetaCyc_GJB8_4993_MONOMER
   KEGG R02170

2. Penicillin hydrolase, EC 3.5.2.6
   H2O + penicillin ⇌ penicilloic acid  (intracellular)
   Genes: ampC
   KEGG R06363

3. Acyl-CoA:isopenicillin N N-acyltransferase, EC 2.3.1.164
   CoA + L-2-aminoadipate + penicillin ⇌ isopenicillin N(1-) + H2O + acyl-CoA  (intracellular)
   Genes: PSEEN_RS15080
   KEGG R06361

Subsystem: Penicillin and cephalosporin biosynthesis